One subsystem of Lactobacillus crispatus strain UMNLC18 (Tjmoutinho/Lactobacillus), a genome-scale metabolic model of Lactobacillus crispatus: 15 reactions and 12 genes.
The model file names no subsystems; reactions are grouped by the subsystem or pathway that their identifiers have in BiGG, VMH, KEGG or MetaCyc, so a group may be only a fragment of its pathway.

- ATP + L-Aspartate <-> ADP + 4-Phospho-L-aspartate in the cytosol. ATP:L-aspartate 4-phosphotransferase (EC 2.7.2.4), encoded by 47770__SBML_DOTRSBML_DOT__peg_._1781 or 47770__SBML_DOTRSBML_DOT__peg_._528.
- NADPH + H+ + 4-Phospho-L-aspartate -> NADP + Phosphate + L-Aspartate4-semialdehyde in the cytosol. L-Aspartate-4-semialdehyde:NADP+ oxidoreductase (phosphorylating) (EC 1.2.1.11), encoded by 47770__SBML_DOTRSBML_DOT__peg_._1774 or 47770__SBML_DOTRSBML_DOT__peg_._1774.
- NAD + L-Homoserine <-> NADH + H+ + L-Aspartate4-semialdehyde in the cytosol. L-Homoserine:NAD+ oxidoreductase (EC 1.1.1.3), encoded by 47770__SBML_DOTRSBML_DOT__peg_._526 or 47770__SBML_DOTRSBML_DOT__peg_._526.
- NADP + L-Homoserine <-> NADPH + H+ + L-Aspartate4-semialdehyde in the cytosol. L-Homoserine:NADP+ oxidoreductase (EC 1.1.1.3), encoded by 47770__SBML_DOTRSBML_DOT__peg_._526 or 47770__SBML_DOTRSBML_DOT__peg_._526.
- ATP + Glycerate <-> ADP + H+ + 3-Phosphoglycerate in the cytosol. ATP:(R)-glycerate 3-phosphotransferase (EC 2.7.1.31), encoded by 47770__SBML_DOTRSBML_DOT__peg_._2017 or 47770__SBML_DOTRSBML_DOT__peg_._718.
- H2O + Glycine + 5-10-Methylenetetrahydrofolate <-> L-Serine + Tetrahydrofolate in the cytosol. 5,10-Methylenetetrahydrofolate:glycine hydroxymethyltransferase (EC 2.1.2.1), encoded by 47770__SBML_DOTRSBML_DOT__peg_._1479.
- L-Serine -> NH3 + Pyruvate in the cytosol. L-serine ammonia-lyase (EC 4.2.1.13, 4.3.1.17, 4.3.1.19), encoded by 47770__SBML_DOTRSBML_DOT__peg_._1116.
- NADP + Glycerate <-> NADPH + H+ + Hydroxypyruvate in the cytosol. D-Glycerate:NADP+ 2-oxidoreductase (EC 1.1.1.79, 1.1.1.81), encoded by 47770__SBML_DOTRSBML_DOT__peg_._894 or 47770__SBML_DOTRSBML_DOT__peg_._894.
- NAD + Glycerate <-> NADH + H+ + Hydroxypyruvate in the cytosol. D-Glycerate:NAD+ 2-oxidoreductase (EC 1.1.1.26, 1.1.1.29, 1.1.1.81), encoded by 47770__SBML_DOTRSBML_DOT__peg_._894 or 47770__SBML_DOTRSBML_DOT__peg_._894 or 47770__SBML_DOTRSBML_DOT__peg_._894.
- ATP + L-Homoserine <-> ADP + H+ + O-Phospho-L-homoserine in the cytosol. ATP:L-homoserine O-phosphotransferase (EC 2.7.1.39), encoded by 47770__SBML_DOTRSBML_DOT__peg_._525.
- H2O + O-Phospho-L-homoserine -> Phosphate + L-Threonine in the cytosol. O-phospho-L-homoserine phosphate-lyase (adding water;L-threonine-forming) (EC 4.2.3.1, 4.2.99.2), encoded by 47770__SBML_DOTRSBML_DOT__peg_._527.
- NADP + Choline <-> NADPH + H+ + Betaine aldehyde in the cytosol. rxn12191 (EC 1.1.1.-, 1.1.1.1), encoded by 47770__SBML_DOTRSBML_DOT__peg_._1251.
- NAD + Choline <-> NADH + H+ + Betaine aldehyde in the cytosol. choline dehydrogenase (EC 1.1.1.1), encoded by 47770__SBML_DOTRSBML_DOT__peg_._1251.
- NAD + 1-Aminopropan-2-ol -> NADH + H+ + Aminoacetone in the cytosol. (R)-1-Aminopropan-2-ol:NAD+ oxidoreductase (EC 1.1.1.75), no gene assigned.
- H2O + O2 + Aminoacetone -> NH3 + H2O2 + 2-Oxopropanal in the cytosol. Aminoacetone:oxygen oxidoreductase(deaminating)(flavin-containing) (EC 1.4.3.21, 1.4.3.4), no gene assigned.

Subsystem: Glycine, serine and threonine metabolism